One subsystem of AGORA2 Clostridium botulinum E3 str Alaska E43, a genome-scale metabolic model of Clostridium botulinum E3 str Alaska E43, version 2.01: 189 reactions and 158 genes (part 2 of 2).

88. Glycyl-L-tyrosine transport via ABC system
   ATP [cytosol] + Glycyl-L-tyrosine [extracellular space] + H2O [cytosol] -> ADP [cytosol] + Glycyl-L-tyrosine [cytosol] + H+ [cytosol] + phosphate [cytosol]
   Genes: (CLH_RS08840 or CLH_RS10900) or CLH_RS10910 or (CLH_RS10905 or CLH_RS08835) or CLH_RS08820 or (CLH_RS10895 or CLH_RS10920 or CLH_RS01930 or CLH_RS11030)

89. Glycine Reversible Transport via Proton Symport
   Glycine [extracellular space] + H+ [extracellular space] <-> Glycine [cytosol] + H+ [cytosol]

90. H2O Transport via Diffusion
   H2O [extracellular space] <-> H2O [cytosol]

91. hydrogen transport
   Hydrogen [cytosol] <-> Hydrogen [extracellular space]

92. Heme transport via ABC system, EC 3.6.3.41
   ATP [cytosol] + H2O [cytosol] + Protoheme [extracellular space] -> ADP [cytosol] + H+ [cytosol] + Protoheme [cytosol] + phosphate [cytosol]

93. hexanesulfonate transport via ABC system
   ATP [cytosol] + H2O [cytosol] + hexanesulfonate [extracellular space] -> ADP [cytosol] + H+ [cytosol] + hexanesulfonate [cytosol] + phosphate [cytosol]
   Genes: unknown genes and CLH_RS11120

94. Mercury (Hg+2) ABC transporter
   ATP [cytosol] + H2O [cytosol] + Hg2+ [cytosol] -> ADP [cytosol] + H+ [cytosol] + Hg2+ [extracellular space] + phosphate [cytosol]
   Genes: CLH_RS14735 or CLH_RS01725

95. L-histidine reversible transport via proton symport
   H+ [extracellular space] + L-histidine [extracellular space] <-> H+ [cytosol] + L-histidine [cytosol]

96. Hydroxymethylpyrimidine transport via proton symporter
   4-Amino-5-hydroxymethyl-2-methylpyrimidine [extracellular space] + H+ [extracellular space] -> 4-Amino-5-hydroxymethyl-2-methylpyrimidine [cytosol] + H+ [cytosol]
   Genes: 508767.5.1697.peg

97. hydroxyphenylacetate transport in via proton symporter
   4-hydroxyphenylacetate [extracellular space] + H+ [extracellular space] <-> 4-hydroxyphenylacetate [cytosol] + H+ [cytosol]

98. Hypoxanthine transport irreversible
   Hypoxanthine [extracellular space] -> Hypoxanthine [cytosol]
   Genes: CLH_RS05610 or CLH_RS07800 or CLH_RS11470 or CLH_RS06760

99. L-isoleucine reversible transport via proton symport
   H+ [extracellular space] + L-isoleucine [extracellular space] <-> H+ [cytosol] + L-isoleucine [cytosol]
   Genes: (CLH_RS14065 or CLH_RS03360 or CLH_RS04895) or CLH_RS10700

100. Transport of L-Isoleucine  via Sodium Symport
   L-isoleucine [extracellular space] + Sodium [extracellular space] -> L-isoleucine [cytosol] + Sodium [cytosol]
   Genes: 508767.5.2833_27.peg or 508767.5.628_27.peg or 508767.5.942_27.peg

101. Indole-3-acetate transport in via proton symport reversible
   H+ [extracellular space] + indole-3-acetate [extracellular space] <-> H+ [cytosol] + indole-3-acetate [cytosol]

102. Inosine Transport in via Proton Symport, Reversible
   H+ [extracellular space] + Inosine [extracellular space] <-> H+ [cytosol] + Inosine [cytosol]
   Genes: WP_003371595.1

103. isethionate transport via ABC system
   ATP [cytosol] + H2O [cytosol] + Isethionic acid [extracellular space] -> ADP [cytosol] + H+ [cytosol] + Isethionic acid [cytosol] + phosphate [cytosol]
   Genes: unknown gene and CLH_RS11120 and unknown gene

104. L-cysteate transport via ABC system
   L-cysteate(1-) [extracellular space] + ATP [cytosol] + H2O [cytosol] -> L-cysteate(1-) [cytosol] + ADP [cytosol] + H+ [cytosol] + phosphate [cytosol]
   Genes: CLH_RS11120 and unknown genes

105. L-leucine reversible transport via proton symport
   H+ [extracellular space] + L-leucine [extracellular space] <-> H+ [cytosol] + L-leucine [cytosol]
   Genes: (CLH_RS14065 or CLH_RS04895 or CLH_RS03360) or CLH_RS10700

106. Transport of L-Leucine via Sodium Symport
   L-leucine [extracellular space] + Sodium [extracellular space] -> L-leucine [cytosol] + Sodium [cytosol]
   Genes: 508767.5.2833_27.peg or 508767.5.628_27.peg or 508767.5.942_27.peg

107. L-Lactate Reversible Transport via Proton Symport
   H+ [extracellular space] + L-lactate [extracellular space] <-> H+ [cytosol] + L-lactate [cytosol]
   Genes: CLH_RS06345 or WP_012450533.1 or CLH_RS01675

108. maltohexaose transport via ABC system
   ATP [cytosol] + H2O [cytosol] + Maltohexaose [extracellular space] -> ADP [cytosol] + H+ [cytosol] + Maltohexaose [cytosol] + phosphate [cytosol]
   Genes: CLH_RS11655

109. Maltotriose transport via ABC system, EC 3.6.3
   ATP [cytosol] + H2O [cytosol] + maltotriose [extracellular space] -> ADP [cytosol] + H+ [cytosol] + maltotriose [cytosol] + phosphate [cytosol]
   Genes: unknown genes and CLH_RS11655

110. maltose transport via ABC system, EC 3.6.3.19
   ATP [cytosol] + H2O [cytosol] + Maltose [extracellular space] -> ADP [cytosol] + H+ [cytosol] + Maltose [cytosol] + phosphate [cytosol]
   Genes: ((CLH_RS00580 or CLH_RS11650 or CLH_RS07490) and CLH_RS00585 and (CLH_RS07485 or CLH_RS00575)) or CLH_RS04380 or (CLH_RS11655 and unknown genes

111. maltose transport via PEP:Pyr PTS
   Maltose [extracellular space] + Phosphoenolpyruvate [cytosol] -> Maltose 6-phosphate [cytosol] + Pyruvate [cytosol]
   Genes: CLH_RS01525 and unknown gene and CLH_RS01380 and CLH_RS01525

112. Mannose-6-phosphate transport via phosphate antiport
   D-Mannose 6-phosphate [extracellular space] + 2 phosphate [cytosol] -> D-Mannose 6-phosphate [cytosol] + 2 phosphate [extracellular space]
   Genes: CLH_RS05165

113. mannose transport via ABC transporter
   ATP [cytosol] + H2O [cytosol] + D-Mannose [extracellular space] -> ADP [cytosol] + H+ [cytosol] + D-Mannose [cytosol] + phosphate [cytosol]

114. D-mannose transport via PEP:Pyr PTS
   D-Mannose [extracellular space] + Phosphoenolpyruvate [cytosol] -> D-Mannose 6-phosphate [cytosol] + Pyruvate [cytosol]
   Genes: CLH_RS06380 or (CLH_RS06370 and unknown gene and CLH_RS01380 and CLH_RS06370 and CLH_RS06375)

115. L-methionyl-L-alanine transport via ABC system
   ATP [cytosol] + H2O [cytosol] + L-methionyl-L-alanine [extracellular space] -> ADP [cytosol] + H+ [cytosol] + L-methionyl-L-alanine [cytosol] + phosphate [cytosol]
   Genes: (CLH_RS10900 or CLH_RS08840) or CLH_RS10910 or (CLH_RS10905 or CLH_RS08835) or CLH_RS08820 or (CLH_RS11030 or CLH_RS01930 or CLH_RS10920 or CLH_RS10895)

116. L-methionine transport via ABC system
   ATP [cytosol] + H2O [cytosol] + L-methionine [extracellular space] -> ADP [cytosol] + H+ [cytosol] + L-methionine [cytosol] + phosphate [cytosol]
   Genes: 508767.5.1025_23.peg

117. L-methionine reversible transport via proton symport
   H+ [extracellular space] + L-methionine [extracellular space] <-> H+ [cytosol] + L-methionine [cytosol]
   Genes: 508767.5.1760.peg

118. Menaquinone secretion (menaquinone 7)
   Menaquinone 7 [extracellular space] -> Menaquinone 7 [cytosol]

119. mannitol transport via PEP:Pyr PTS
   D-Mannitol [extracellular space] + Phosphoenolpyruvate [cytosol] -> D-Mannitol 1-phosphate [cytosol] + Pyruvate [cytosol]
   Genes: CLH_RS01380 and unknown genes

120. manganese transport in via proton symport
   H+ [extracellular space] + Mn2+ [extracellular space] -> H+ [cytosol] + Mn2+ [cytosol]

121. molybdate transport via ABC system, EC 3.6.3.29
   ATP [cytosol] + H2O [cytosol] + Molybdate [extracellular space] -> ADP [cytosol] + H+ [cytosol] + Molybdate [cytosol] + phosphate [cytosol]
   Genes: CLH_RS13450

122. MOPS transport via ABC system
   ATP [cytosol] + H2O [cytosol] + 3-(n-Morpholino)Propanesulfonic Acid [extracellular space] -> ADP [cytosol] + H+ [cytosol] + 3-(n-Morpholino)Propanesulfonic Acid [cytosol] + phosphate [cytosol]
   Genes: unknown gene and CLH_RS11120 and unknown gene

123. methanesulfonate transport via ABC system (periplasm)
   ATP [cytosol] + H2O [cytosol] + methanesulfonate [extracellular space] -> ADP [cytosol] + H+ [cytosol] + methanesulfonate [cytosol] + phosphate [cytosol]
   Genes: CLH_RS11120 and unknown genes

124. Nicotinic acid transport in via ABC transporter
   ATP [cytosol] + H2O [cytosol] + Nicotinate [extracellular space] -> ADP [cytosol] + H+ [cytosol] + Nicotinate [cytosol] + phosphate [cytosol]
   Genes: 508767.5.2496.peg

125. Sodium Proton Antiporter (H:Na Is 1:1)
   H+ [extracellular space] + Sodium [cytosol] <-> H+ [cytosol] + Sodium [extracellular space]
   Genes: (CLH_RS09615 or CLH_RS00415) or (unknown gene and (CLH_RS09615 or CLH_RS00415))

126. Neoprontosil transport via proton symport
   H+ [extracellular space] + Neoprontosil [extracellular space] <-> H+ [cytosol] + Neoprontosil [cytosol]

127. Transport of Ammonium ion, EC 3.2.1.18
   Ammonium [extracellular space] <-> Ammonium [cytosol]

128. O2 transport in via diffusion
   O2 [extracellular space] -> O2 [cytosol]

129. Olsalazine transport via proton symport
   H+ [extracellular space] + Olsalazine [extracellular space] <-> H+ [cytosol] + Olsalazine [cytosol]

130. phenylacetate transport in via proton symporter
   H+ [extracellular space] + phenylacetate [extracellular space] <-> H+ [cytosol] + phenylacetate [cytosol]

131. Lead (Pb+2) ABC transporter
   ATP [cytosol] + H2O [cytosol] + Lead [cytosol] -> ADP [cytosol] + H+ [cytosol] + Lead [extracellular space] + phosphate [cytosol]
   Genes: CLH_RS14735 or CLH_RS01725

132. p-cresol transport via proton symport
   H+ [extracellular space] + p-Cresol [extracellular space] <-> H+ [cytosol] + p-Cresol [cytosol]

133. L-phenylalanine reversible transport via proton symport
   H+ [extracellular space] + L-phenylalanine [extracellular space] <-> H+ [cytosol] + L-phenylalanine [cytosol]

134. phosphate transport via ABC system, EC 3.6.3.27
   ATP [cytosol] + H2O [cytosol] + phosphate [extracellular space] -> ADP [cytosol] + H+ [cytosol] + 2 phosphate [cytosol]
   Genes: CLH_RS05560 and CLH_RS05565 and CLH_RS05570 and CLH_RS05555

135. PIt6b irreversible
   H+ [extracellular space] + phosphate [extracellular space] -> H+ [cytosol] + phosphate [cytosol]
   Genes: CLH_RS16025

136. PIt7ir
   3 Sodium [extracellular space] + phosphate [extracellular space] -> 3 Sodium [cytosol] + phosphate [cytosol]
   Genes: CLH_RS01325 or CLH_RS04805

137. Pantothenate transport via ECF transporter
   ATP [cytosol] + H2O [cytosol] + (R)-Pantothenate [extracellular space] -> ADP [cytosol] + H+ [cytosol] + phosphate [cytosol] + (R)-Pantothenate [cytosol]
   Genes: 508767.5.650.peg

138. Pantothenate sodium symporter
   Sodium [extracellular space] + (R)-Pantothenate [extracellular space] -> Sodium [cytosol] + (R)-Pantothenate [cytosol]
   Genes: 508767.5.2808.peg

139. Diphosphate exporter
   Diphosphate [cytosol] -> Diphosphate [extracellular space]
   Genes: CLH_RS16025

140. Prontosil transport via proton symport
   H+ [extracellular space] + Prontosil [extracellular space] <-> H+ [cytosol] + Prontosil [cytosol]

141. L-proline transport via ABC system
   ATP [cytosol] + H2O [cytosol] + L-proline [extracellular space] -> ADP [cytosol] + H+ [cytosol] + phosphate [cytosol] + L-proline [cytosol]
   Genes: CLH_RS06520 or CLH_RS12860

142. L-Proline Reversible Transport via Proton Symport
   H+ [extracellular space] + L-proline [extracellular space] <-> H+ [cytosol] + L-proline [cytosol]

143. Na+/Proline-L Symporter
   Sodium [extracellular space] + L-proline [extracellular space] -> Sodium [cytosol] + L-proline [cytosol]
   Genes: CLH_RS13940

144. Pyridoxamine transport via ECF transporter
   ATP [cytosol] + H2O [cytosol] + Pyridoxamine [extracellular space] -> ADP [cytosol] + H+ [cytosol] + phosphate [cytosol] + Pyridoxamine [cytosol]

145. Pyridoxine transport via ECF transporter
   ATP [cytosol] + H2O [cytosol] + Pyridoxine [extracellular space] -> ADP [cytosol] + H+ [cytosol] + phosphate [cytosol] + Pyridoxine [cytosol]
   Genes: 508767.5.2829_18.peg

146. riboflavin transport in via proton symport
   H+ [extracellular space] + Riboflavin [extracellular space] -> H+ [cytosol] + Riboflavin [cytosol]
   Genes: CLH_RS02520

147. Postulated Transport Reaction
   Riboflavin [extracellular space] <-> Riboflavin [cytosol]
   Genes: 508767.5.1262.peg

148. Riboflavin Transport (ATP Dependent)
   ATP [cytosol] + H2O [cytosol] + Riboflavin [extracellular space] -> ADP [cytosol] + H+ [cytosol] + phosphate [cytosol] + Riboflavin [cytosol]
   Genes: 508767.5.457.peg

149. salicin transport via PEP:Pyr PTS
   Phosphoenolpyruvate [cytosol] + Salicin [extracellular space] -> Pyruvate [cytosol] + Salicin 6-phosphate [cytosol]
   Genes: (CLH_RS06930 or CLH_RS12985) and CLH_RS01380 and unknown gene and (CLH_RS12985 or CLH_RS06930) and (CLH_RS06930 or CLH_RS12985)

150. Sulfanilamide transport via proton symport
   H+ [extracellular space] + Sulfanilamide [extracellular space] <-> H+ [cytosol] + Sulfanilamide [cytosol]

151. D sorbitol transport via PEPPyr PTS
   Phosphoenolpyruvate [cytosol] + D-glucitol [extracellular space] -> Pyruvate [cytosol] + D-Sorbitol 6-phosphate [cytosol]
   Genes: unknown gene and CLH_RS01380 and unknown gene and CLH_RS01845 and unknown gene

152. L-serine reversible transport via proton symport
   H+ [extracellular space] + L-serine [extracellular space] <-> H+ [cytosol] + L-serine [cytosol]

153. sulfate transport in via proton symport
   H+ [extracellular space] + sulfate [extracellular space] <-> H+ [cytosol] + sulfate [cytosol]
   Genes: CLH_RS15740

154. Sulfasalazine transport via proton symport
   H+ [extracellular space] + Sulfasalazine [extracellular space] <-> H+ [cytosol] + Sulfasalazine [cytosol]

155. succinate transport via proton symport
   H+ [extracellular space] + Succinate [extracellular space] <-> H+ [cytosol] + Succinate [cytosol]

156. sucrose transport via PEP:Pyr PTS, EC 2.7.1.69
   Phosphoenolpyruvate [cytosol] + Sucrose [extracellular space] -> Pyruvate [cytosol] + Sucrose 6-phosphate [cytosol]
   Genes: CLH_RS01380 and unknown gene and (CLH_RS15595 or CLH_RS09445) and (CLH_RS09445 or CLH_RS15595)

157. sulfoacetate transport via ABC system
   ATP [cytosol] + H2O [cytosol] + sulfoacetate [extracellular space] -> ADP [cytosol] + H+ [cytosol] + phosphate [cytosol] + sulfoacetate [cytosol]
   Genes: unknown gene and CLH_RS11120 and unknown gene

158. Sulfapyridine transport via proton symport
   H+ [extracellular space] + Sulfapyridine [extracellular space] <-> H+ [cytosol] + Sulfapyridine [cytosol]

159. 1 2 4-Triaminobenzene transport via proton symport
   H+ [extracellular space] + 1,2,4-Triaminobenzene [extracellular space] <-> H+ [cytosol] + 1,2,4-Triaminobenzene [cytosol]

160. taurine transport via ABC system, EC 3.6.3.36
   ATP [cytosol] + H2O [cytosol] + Taurine [extracellular space] -> ADP [cytosol] + H+ [cytosol] + phosphate [cytosol] + Taurine [cytosol]
   Genes: (unknown gene and CLH_RS11120 and unknown gene) or CLH_RS11130

161. Thymidine Transport in via Proton Symport Reversible
   H+ [extracellular space] + Thymidine [extracellular space] <-> H+ [cytosol] + Thymidine [cytosol]
   Genes: WP_003371595.1

162. thiamine transport via ABC system
   ATP [cytosol] + H2O [cytosol] + Thiamin [extracellular space] -> ADP [cytosol] + H+ [cytosol] + phosphate [cytosol] + Thiamin [cytosol]
   Genes: 508767.5.2302_25.peg or 508767.5.2303_24.peg

163. L-threonine reversible transport via proton symport
   H+ [extracellular space] + L-threonine [extracellular space] <-> H+ [cytosol] + L-threonine [cytosol]

164. Trimethylamine transport via proton symport, reversible
   H+ [extracellular space] + trimethylamine [extracellular space] <-> H+ [cytosol] + trimethylamine [cytosol]

165. trehalose transport via PEP:Pyr PTS, EC 2.7.1.69
   Phosphoenolpyruvate [cytosol] + Trehalose [extracellular space] -> Pyruvate [cytosol] + alpha,alpha-Trehalose 6-phosphate [cytosol]
   Genes: CLH_RS08170 and CLH_RS08170 and unknown gene and CLH_RS01380

166. L-tryptophan reversible transport via proton symport
   H+ [extracellular space] + L-tryptophan [extracellular space] <-> H+ [cytosol] + L-tryptophan [cytosol]
   Genes: 508767.5.654_18.peg

167. L-tyrosine reversible transport via proton symport
   H+ [extracellular space] + L-tyrosine [extracellular space] <-> H+ [cytosol] + L-tyrosine [cytosol]

168. uracil transport in via proton symport
   H+ [extracellular space] + uracil [extracellular space] -> H+ [cytosol] + uracil [cytosol]
   Genes: WP_012449493.1 or WP_012451927.1 or WP_012450965.1 or CLH_RS13010

169. Urea Transport via Facilitate Diffusion
   Urea [extracellular space] <-> Urea [cytosol]

170. Uridine Transport in via Proton Symport Reversible
   H+ [extracellular space] + Uridine [extracellular space] <-> H+ [cytosol] + Uridine [cytosol]
   Genes: WP_003371595.1

171. L-valine reversible transport via proton symport
   H+ [extracellular space] + L-valine [extracellular space] <-> H+ [cytosol] + L-valine [cytosol]
   Genes: (CLH_RS14065 or CLH_RS04895 or CLH_RS03360) or CLH_RS10700

172. L-Valine Transport in via Sodium Symport
   Sodium [extracellular space] + L-valine [extracellular space] -> Sodium [cytosol] + L-valine [cytosol]
   Genes: 508767.5.2833_27.peg or 508767.5.628_27.peg or 508767.5.942_27.peg

173. xanthine transport in via proton symport
   H+ [extracellular space] + Xanthine [extracellular space] -> H+ [cytosol] + Xanthine [cytosol]
   Genes: 508767.5.1280.peg or 508767.5.530.peg

174. zinc transport via ABC system, EC 3.6.3.5
   ATP [cytosol] + H2O [cytosol] + Zinc [extracellular space] -> ADP [cytosol] + H+ [cytosol] + phosphate [cytosol] + Zinc [cytosol]
   Genes: CLH_RS03540 and CLH_RS03545 and (CLH_RS02540 or CLH_RS02575)

175. Major Facilitator (Mfs) Tcdb:2.A.18.6.3
   L-glutamate [extracellular space] + Sodium [extracellular space] -> L-glutamate [cytosol] + Sodium [cytosol]
   Genes: (CLH_RS04960 or CLH_RS11415) or (CLH_RS07175 or CLH_RS08980)

176. Major Facilitator(MFS) TCDB:2.A.1.14.6
   Chloride [extracellular space] <-> Chloride [cytosol]
   Genes: CLH_RS06140 or CLH_RS05000 or WP_012451322.1

177. Copper transport via ABC system, EC 3.6.3.4
   ATP [cytosol] + Cu2+ [extracellular space] + H2O [cytosol] -> ADP [cytosol] + Cu2+ [cytosol] + H+ [cytosol] + phosphate [cytosol]
   Genes: CLH_RS01725 or WP_012451592.1 or CLH_RS14735

178. Copper export via ATPase, EC 3.6.3, 3.6.3.4
   ATP [cytosol] + Cu2+ [cytosol] + H2O [cytosol] -> ADP [cytosol] + Cu2+ [extracellular space] + H+ [cytosol] + phosphate [cytosol]
   Genes: CLH_RS14735 or CLH_RS01725 or WP_012451592.1

179. H+/K+ Gastric/Non-Gastric P-ATPase And ABC ATPase, EC 3.6.3.10, 3.6.3.12
   ATP [cytosol] + H2O [cytosol] + potassium [extracellular space] -> ADP [cytosol] + H+ [extracellular space] + potassium [cytosol] + phosphate [cytosol]
   Genes: CLH_RS04410 or CLH_RS04405 or CLH_RS04415

180. potassium transport via uniport reversible (facilitated diffusion)
   potassium [extracellular space] <-> potassium [cytosol]

181. potassium proton antiporter irreversible
   H+ [extracellular space] + potassium [cytosol] -> H+ [cytosol] + potassium [extracellular space]
   Genes: (CLH_RS10835 or CLH_RS08040) or CLH_RS10830

182. magnesium transport via ABC system, EC 3.6.3.2
   ATP [cytosol] + H2O [cytosol] + magnesium [extracellular space] -> ADP [cytosol] + H+ [cytosol] + magnesium [cytosol] + phosphate [cytosol]

183. magnesium transport in/out via permease (no H+)
   magnesium [cytosol] <-> magnesium [extracellular space]
   Genes: WP_003372353.1 or CLH_RS00920

184. Putrescine-ABC transport, EC 3.6.3.31
   ATP [cytosol] + H2O [cytosol] + Putrescine [extracellular space] -> ADP [cytosol] + H+ [cytosol] + phosphate [cytosol] + Putrescine [cytosol]
   Genes: CLH_RS04470 and CLH_RS04480 and CLH_RS04485 and unknown gene and CLH_RS04475 and unknown genes

185. putrescine excretion (cytosol to extracellular)
   Putrescine [cytosol] -> Putrescine [extracellular space]

186. D-ribose transport out via ABC system
   ATP [cytosol] + H2O [cytosol] + D-ribose [cytosol] -> ADP [cytosol] + H+ [cytosol] + phosphate [cytosol] + D-ribose [extracellular space]
   Genes: CLH_RS06985 and CLH_RS07000 and CLH_RS06990 and CLH_RS06995

187. D-ribose transport via ABC system, EC 3.6.3.17
   ATP [cytosol] + H2O [cytosol] + D-ribose [extracellular space] -> ADP [cytosol] + H+ [cytosol] + phosphate [cytosol] + D-ribose [cytosol]
   Genes: CLH_RS06985 and CLH_RS07000 and CLH_RS06990 and CLH_RS06995

188. spermidine transport via ABC system, EC 3.6.3.31
   ATP [cytosol] + H2O [cytosol] + Spermidine [extracellular space] -> ADP [cytosol] + H+ [cytosol] + phosphate [cytosol] + Spermidine [cytosol]
   Genes: unknown gene and CLH_RS04485 and CLH_RS04480 and CLH_RS04470 and unknown genes and CLH_RS04475

189. spermidine excretion (cytosol to extracellular)
   Spermidine [cytosol] -> Spermidine [extracellular space]

Subsystem: Transport, extracellular